AGORA2 Escherichia coli 93 0055: Glutamate metabolism
Organism: Escherichia coli 93 0055
12 reactions and 24 genes.

1. D-Glutamate hydro-lyase (cyclizing) (GLUHL)
   D-Glutamate ⇌ 5-Oxo-D-proline + Water  (cytosol)
   Genes: BE32_RS09735

2. glutamate racemase (GLUR), EC 5.1.1.3
   D-Glutamate ⇌ L-glutamate  (cytosol)
   Genes: 1005403.3.4756.peg

3. 4-aminobutyrate transaminase (ABTAr), EC 2.6.1.19
   4-Aminobutanoate + 2-Oxoglutarate ⇌ L-glutamate + Succinic semialdehyde  (cytosol)
   Genes: BE32_RS09525 or BE32_RS16895

4. L-Alanine Transaminase (ALATA_L), EC 2.6.1.2
   2-Oxoglutarate + L-alanine ⇌ L-glutamate + Pyruvate  (cytosol)
   Genes: 1005403.3.2944.peg

5. ATP:L-glutamate 1-phosphotransferase (G1PT)
   ATP + L-glutamate + proton ⇌ ADP + L-Glutamyl 1-phosphate  (cytosol)
   Genes: BE32_RS08175 or WP_001301560.1

6. Glutamine Synthetase (GLNS), EC 6.3.1.2
   ATP + L-glutamate + Ammonium → ADP + L-glutamine + proton + hydrogenphosphate  (cytosol)
   Genes: 1005403.3.4639_18.peg

7. glutaminase (GLUN), EC 1.4.1.13, 1.4.7.1, 3.5.1.2, 3.5.1.38, 4.3.3.6, 6.3.4.2, 6.3.5.2, 6.3.5.4, 6.3.5.5
   L-glutamine + Water → L-glutamate + Ammonium  (cytosol)
   Genes: 1005403.3.1950.peg or 1005403.3.548.peg

8. Glutamate Decarboxylase (GLUDC), EC 4.1.1.15
   L-glutamate + proton → 4-Aminobutanoate + Carbon dioxide  (cytosol)
   Genes: (WP_000358919.1 or BE32_RS05245 or WP_000372230.1 or BE32_RS05240 or BE32_RS16075 or BE32_RS16065) or (WP_000978640.1 or WP_001295380.1)

9. L-Glutamate:NADP+ oxidoreductase (transaminating) (GLUOX), EC 1.4.1.13
   2 L-glutamate + Nicotinamide adenine dinucleotide phosphate ⇌ 2-Oxoglutarate + L-glutamine + proton + Nicotinamide adenine dinucleotide phosphate - reduced  (cytosol)
   Genes: (BE32_RS09675 or BE32_RS06750) and BE32_RS06755

10. glutamate synthase (NADH2) (GLUSx), EC 1.4.1.13
   2-Oxoglutarate + L-glutamine + proton + Nicotinamide adenine dinucleotide - reduced → 2 L-glutamate + Nicotinamide adenine dinucleotide  (cytosol)
   Genes: 1005403.3.3902_1.peg or 1005403.3.3903_2.peg

11. 1-pyrroline-5-carboxylate dehydrogenase (P5CD), EC 1.5.1.12
   1-Pyrroline-5-carboxylate + 2 Water + Nicotinamide adenine dinucleotide → L-glutamate + proton + Nicotinamide adenine dinucleotide - reduced  (cytosol)
   Genes: BE32_RS19505

12. 1-pyrroline-5-carboxylate dehydrogenase (PUTA3), EC 1.5.1.12
   L-Glutamate 5-semialdehyde + Water + Nicotinamide adenine dinucleotide → L-glutamate + 2 proton + Nicotinamide adenine dinucleotide - reduced  (cytosol)
   Genes: BE32_RS19505